One subsystem of Path2Models BMID000000142054, a genome-scale metabolic model of Lactobacillus casei (strain LC2W): 18 reactions and 69 genes.
The model assigns no subsystems; reactions are grouped by the KEGG pathway of their KEGG reaction, so a group may be only a fragment of its pathway. Arrows are two-way because the pipeline did not curate directions.

1. D-fructose-1,6-bisphosphate D-glyceraldehyde-3-phosphate-lyase (glycerone-phosphate-forming), EC 4.1.2.13
   D-fructofuranose 1,6-bisphosphate(4-) <=> D-glyceraldehyde 3-phosphate + glycerone phosphate  (intracellular)
   Genes: LC2W_0345 or LC2W_0391 or LC2W_0404 or LC2W_0428 or LC2W_0501

2. D-glyceraldehyde-3-phosphate aldose-ketose-isomerase, EC 5.3.1.1
   glycerone phosphate <=> D-glyceraldehyde 3-phosphate  (intracellular)
   Genes: LC2W_1119

3. D-Fructose 1-phosphate D-glyceraldehyde-3-phosphate-lyase, EC 4.1.2.13
   D-glyceraldehyde + glycerone phosphate <=> D-fructofuranose 1-phosphate(2-)  (intracellular)
   Genes: LC2W_0345 or LC2W_0391 or LC2W_0404 or LC2W_0428 or LC2W_0501

4. Protein-N(pai)-phosphohistidine:sugar N(pai)-phosphotransferase, EC 2.7.1.69
   2 H(+) + Protein histidine + D-fructofuranose 1-phosphate(2-) <=> beta-D-fructofuranose + Protein N(pi)-phospho-L-histidine  (intracellular)
   Genes: LC2W_0392 or LC2W_0393 or LC2W_0394 or LC2W_0405 or LC2W_1512

5. Protein-N(pai)-phosphohistidine:sugar N(pai)-phosphotransferase, EC 2.7.1.69
   2 H(+) + Protein histidine + D-sorbitol-6-phosphate <=> D-mannitol + Protein N(pi)-phospho-L-histidine  (intracellular)
   Genes: LC2W_0450 or LC2W_3105 or LC2W_3107

6. Protein-N(pai)-phosphohistidine:sugar N(pai)-phosphotransferase, EC 2.7.1.69
   2 H(+) + D-mannopyranose 6-phosphate(2-) + Protein histidine <=> D-mannopyranose + Protein N(pi)-phospho-L-histidine  (intracellular)
   Genes: LC2W_0281 or LC2W_0282 or LC2W_0283 or LC2W_0284 or LC2W_0383 or LC2W_0385 or LC2W_0386 or LC2W_0410 or LC2W_0411 or LC2W_0412 or LC2W_0413 or LC2W_0440 or LC2W_0441 or LC2W_0473 or LC2W_0474 or LC2W_0475 or LC2W_0477 or LC2W_0636 or LC2W_0637 or LC2W_2824 or LC2W_2825 or LC2W_2826 or LC2W_2923 or LC2W_2924 or LC2W_2925 or LC2W_2926 or LC2W_2941 or LC2W_2942 or LC2W_2943 or LC2W_2944 or LC2W_2980 or LC2W_2981 or LC2W_2982 or LC2W_3038 or LC2W_3039 or LC2W_3040

7. Protein-N(pai)-phosphohistidine:sugar N(pai)-phosphotransferase, EC 2.7.1.69
   2 H(+) + D-glucitol 6-phosphate + Protein histidine <=> D-glucitol + Protein N(pi)-phospho-L-histidine  (intracellular)
   Genes: LC2W_1008 or LC2W_2904 or LC2W_2905 or LC2W_2906

8. Protein-N(pai)-phosphohistidine:sugar N(pai)-phosphotransferase, EC 2.7.1.69
   2 H(+) + Protein histidine + L-sorbose 1-phosphate <=> L-sorbopyranose + Protein N(pi)-phospho-L-histidine  (intracellular)
   Genes: LC2W_0423 or LC2W_0424 or LC2W_0425 or LC2W_0426

9. ATP:D-mannose 6-phosphotransferase, EC 2.7.1.1, 2.7.1.7
   H(+) + D-mannopyranose 6-phosphate(2-) + ADP <=> D-mannopyranose + ATP  (intracellular)
   Genes: LC2W_0281 or LC2W_0282 or LC2W_0283 or LC2W_0284 or LC2W_0383 or LC2W_0385 or LC2W_0386 or LC2W_0410 or LC2W_0411 or LC2W_0412 or LC2W_0413 or LC2W_0440 or LC2W_0441 or LC2W_0473 or LC2W_0474 or LC2W_0475 or LC2W_0477 or LC2W_0636 or LC2W_0637 or LC2W_2824 or LC2W_2825 or LC2W_2826 or LC2W_2923 or LC2W_2924 or LC2W_2925 or LC2W_2926 or LC2W_2941 or LC2W_2942 or LC2W_2943 or LC2W_2944 or LC2W_2980 or LC2W_2981 or LC2W_2982 or LC2W_3038 or LC2W_3039 or LC2W_3040

10. ATP:D-fructose 1-phosphotransferase, EC 2.7.1.3
   H(+) + ADP + D-fructofuranose 1-phosphate(2-) <=> beta-D-fructofuranose + ATP  (intracellular)
   Genes: LC2W_0392 or LC2W_0393 or LC2W_0394 or LC2W_0405 or LC2W_1512

11. ATP:D-fructose-1-phosphate 6-phosphotransferase, EC 2.7.1.56
   H(+) + D-fructofuranose 1,6-bisphosphate(4-) + ADP <=> ATP + D-fructofuranose 1-phosphate(2-)  (intracellular)
   Genes: LC2W_1513 or LC2W_2818

12. L-Fuculose-1-phosphate lactaldehyde-lyase, EC 4.1.2.17
   (S)-lactaldehyde + glycerone phosphate <=> L-fuculose 1-phosphate(2-)  (intracellular)
   Genes: LC2W_2835

13. ATP:D-fructose-6-phosphate 1-phosphotransferase, EC 2.7.1.11
   H(+) + D-fructofuranose 1,6-bisphosphate(4-) + ADP <=> ATP + beta-D-fructofuranose 6-phosphate(2-)  (intracellular)
   Genes: LC2W_1528 or LC2W_2165

14. D-Fructose-1,6-bisphosphate 1-phosphohydrolase, EC 3.1.3.11
   H2O + D-fructofuranose 1,6-bisphosphate(4-) <=> beta-D-fructofuranose 6-phosphate(2-) + phosphate  (intracellular)
   Genes: LC2W_2165 or LC2W_1528

15. D-Mannitol-1-phosphate:NAD+ 5-oxidoreductase, EC 1.1.1.140, 1.1.1.17
   H(+) + NADH(2-) + beta-D-fructofuranose 6-phosphate(2-) <=> NAD(+) + D-sorbitol-6-phosphate  (intracellular)
   Genes: LC2W_0451 or LC2W_3104

16. D-sorbitol-6-phosphate:NAD 2-oxidoreductase, EC 1.1.1.140
   H(+) + NADH(2-) + beta-D-fructofuranose 6-phosphate(2-) <=> D-glucitol 6-phosphate + NAD(+)  (intracellular)
   Genes: LC2W_0422 or LC2W_2909

17. D-mannose-6-phosphate aldose-ketose-isomerase, EC 5.3.1.8
   beta-D-fructofuranose 6-phosphate(2-) <=> D-mannopyranose 6-phosphate(2-)  (intracellular)
   Genes: LC2W_0276 or LC2W_0634

18. diphosphate:D-fructose-6-phosphate 1-phosphotransferase, EC 2.7.1.90
   H(+) + D-fructofuranose 1,6-bisphosphate(4-) + phosphate <=> diphosphate(3-) + beta-D-fructofuranose 6-phosphate(2-)  (intracellular)
   Genes: LC2W_1528 or LC2W_2165

Subsystem: Fructose and mannose metabolism